29380.14 (emmamglass/ProbioticsAndWomensHealth): Fructose and mannose metabolism
Organism: Staphylococcus caprae
8 reactions and 14 genes.
The model file names no subsystems; reactions are grouped by the subsystem or pathway that their identifiers have in BiGG, VMH, KEGG or MetaCyc, so a group may be only a fragment of its pathway.
Identifiers like scar:DWB96_01130 are KEGG genes, often of other species, which seem to stand in for this genome's matching genes.

reaction | equation | compartment | EC | gene rule | PMID
D-mannose-6-phosphate aldose-ketose-isomerase | D-mannose-6-phosphate ⇌ 6-O-phosphonato-beta-D-fructofuranose | cytosol | 5.3.1.8 | scar:DWB96_01130 or scar:DWB96_03950 | -
D-Mannitol-1-Phosphate:Nad+ 5-Oxidoreductase | D-mannitol-1-phosphate + NAD ⇌ NADH + H+ + 6-O-phosphonato-beta-D-fructofuranose | cytosol | 1.1.1.140 | scar:DWB96_03895 | -
Protein-N(pai)-phosphohistidine:sugar N(pai)-phosphotransferase | D-Mannitol + Protein N-pros-phosphohistidine ⇌ 1-O-phosphonato-D-mannitol + Protein histidine | cytosol | 2.7.1.69 | scar:DWB96_03900 or scar:DWB96_03910 or dat:HRM2_08670 | -
Protein-N(pai)-phosphohistidine:sugar N(pai)-phosphotransferase | D-Fructose + Protein N-pros-phosphohistidine ⇌ D-fructose-1-phosphate + Protein histidine | cytosol | 2.7.1.69 | scar:DWB96_01135 or scar:DWB96_10735 | -
D-Fructose 1-phosphate D-glyceraldehyde-3-phosphate-lyase | D-fructose-1-phosphate ⇌ D-Glyceraldehyde + Glycerone-phosphate | cytosol | 4.1.2.13 | scar:DWB96_01695 or scar:DWB96_04050 | -
Fructose-1-Phosphate Kinase | ATP + D-fructose-1-phosphate ⇌ ADP + H+ + D-fructose-1,6-bisphosphate | cytosol | 2.7.1.56 | scar:DWB96_10740 | -
D-Allose-6-Phosphate Aldose-Ketose-Isomerase | D-Allose 6-phosphate ⇌ Allulose 6-phosphate | cytosol | 5.3.1.- | tmt:Tmath_0186 or pcay:FRD00_24375 | -
beta-D-Fructan fructohydrolase | Levan + H2O ⇌ D-Fructose | cytosol | 3.2.1.80 | marf:CJ739_2575 | -